One subsystem of MGYG000316505.gff (ParkinsonLab/ChickenGIT_modeling), a genome-scale metabolic model of an organism or community that the file does not name: 8 reactions and 3 genes.

- UDP-glucose ⇌ UDP-galactose in the cytosol. UDPglucose 4-epimerase (EC 5.1.3.2), encoded by MGYG000316505_11_33589_32603.
- UDP-N-acetylglucosamine ⇌ UDP-N-acetyl-D-galactosamine in the cytosol. UDP-N-acetyl-D-glucosamine 4-epimerase (EC 5.1.3.2), encoded by MGYG000316505_11_33589_32603.
- Glucose-1-phosphate ⇌ D-glucose-6-phosphate in the cytosol. alpha-D-Glucose 1-phosphate 1,6-phosphomutase (EC 5.4.2.2, 2.7.5.1), encoded by MGYG000316505_46_1691_3259.
- Ribose 1-phosphate ⇌ ribose-5-phosphate in the cytosol. D-Ribose 1,5-phosphomutase (EC 5.4.2.7, 2.7.5.6), encoded by MGYG000316505_46_1691_3259 or MGYG000316505_4_7591_8763.
- dTDPglucose ⇌ dTDP-galactose in the cytosol. dTDPglucose 4-epimerase (EC 5.1.3.2), encoded by MGYG000316505_11_33589_32603.
- alpha-D-Hexose 1-phosphate ⇌ alpha-D-Hexose 6-phosphate in the cytosol. alpha-D-Hexose 1-phosphate 1,6-phosphomutase (EC 5.4.2.2, 2.7.5.1), encoded by MGYG000316505_46_1691_3259.
- Glucose-1-phosphate ⇌ beta-D-Glucose 6-phosphate in the cytosol. alpha-D-glucose 1,6-phosphomutase (EC 5.4.2.2, 2.7.5.1), encoded by MGYG000316505_46_1691_3259.
- Ribose 1-phosphate ⇌ alpha-D-Ribose 5-phosphate in the cytosol. D-Ribose 1,5-phosphomutase (EC 5.4.2.7, 2.7.5.6), encoded by MGYG000316505_46_1691_3259 or MGYG000316505_4_7591_8763.

Genes: MGYG000316505_11_33589_32603, MGYG000316505_46_1691_3259, MGYG000316505_4_7591_8763

Subsystem: D-galactose degradation I (Leloir pathway)